A KEGG organism pathway
Organism: Sporosarcina sp. Te-1 (Prokaryotes > Bacteria > Bacilli > Sporosarcina)
Genes are placed on KEGG's reference pathway by orthology. The organism may not use every step.

Reactions:
* Acrylamide => Acrylic acid. Acrylic acid + Ammonia <=> Acrylamide + H2O (R05551, EC 3.5.1.4). Catalysed by amidase: J3U78_09300, J3U78_10910.
* 3-Vinylcatechol => 2-Hydroxy-6-oxoocta-2,4,7-trienoate. 3-Vinylcatechol + Oxygen <=> 2-Hydroxy-6-oxoocta-2,4,7-trienoate (R05404, EC 1.13.11.2). Catalysed by catechol 2,3-dioxygenase: J3U78_16570.
* 2-Phenylacetamide => Phenylacetic acid. 2-Phenylacetamide + H2O <=> Phenylacetic acid + Ammonia (R02540, EC 3.5.1.4). Catalysed by amidase: J3U78_09300, J3U78_10910.

Name of this pathway: Styrene degradation - Sporosarcina sp. Te-1
KEGG pathway spoo00643
Class: Metabolism > Xenobiotics biodegradation and metabolism
